Alanine and Aspartate Metabolism in an organism or community that the file does not name
Subsystem of iEC1356_Bl21DE3 with protein synthesis (Gotsmy/FBA-Hyb), a genome-scale metabolic model of an organism or community that the file does not name. It holds 4 reactions and 3 genes.
The model file names no subsystems; reactions are grouped by the subsystem or pathway that their identifiers have in BiGG, VMH, KEGG or MetaCyc, so a group may be only a fragment of its pathway.

1. L-alanine transaminase (ALATA_L_rev), EC 2.6.1.2
   L-Glutamate + Pyruvate -> 2-Oxoglutarate + L-Alanine  (cytosol)

2. Alanine racemase (ALAR_for), EC 5.1.1.1
   L-Alanine -> D-Alanine  (cytosol)
   Genes: ECD_RS06220 or ECD_RS20655

3. Aspartate transaminase (ASPTA_rev), EC 2.6.1.1
   L-Glutamate + Oxaloacetate -> 2-Oxoglutarate + L-Aspartate  (cytosol)

4. Asparagine synthetase (ASNS2), EC 6.3.1.1, 6.3.5.4
   L-Aspartate + ATP + Ammonium -> AMP + L-Asparagine + H+ + Diphosphate  (cytosol)
   Genes: ECD_RS18940

Genes: ECD_RS06220, ECD_RS20655, ECD_RS18940